A KEGG organism pathway
Organism: Cryptotermes secundus (drywood termite) (Eukaryotes > Animals > Insects > other Insecta) (part 9 of 10)
Projected from a reference pathway through KEGG orthologs, so not all of it need apply to this organism.

Further reactions
- Globoside <=> IV4-alpha-Gal-Gb4Cer. UDP-D-galactose + Globoside <=> UDP + IV4-alpha-Gal-Gb4Cer (R11376, EC 2.4.1.228). Catalysed by lactosylceramide 4-alpha-galactosyltransferase: 111861228, 111864855, 111864876, 111864880.
- NORint <=> NOR2 antigen. UDP-D-galactose + NORint <=> UDP + NOR2 antigen (R11377, EC 2.4.1.228). Catalysed by lactosylceramide 4-alpha-galactosyltransferase: 111861228, 111864855, 111864876, 111864880.
- GM2 <=> GM1. GM1 + H2O <=> GM2 + D-Galactose (R06010, EC 3.2.1.23). Catalysed by beta-galactosidase: 111861571.
- GM3 <=> GM2. GM2 + H2O <=> GM3 + N-Acetyl-D-galactosamine (R06004, EC 3.2.1.52). Catalysed by hexosaminidase: Hexo2, Hexo1, 111874796.
- Phosphatidylethanolamine <=> Phosphatidate. Phosphatidylethanolamine + H2O <=> Ethanolamine + Phosphatidate (R02051, EC 3.1.4.4). Catalysed by phospholipase D1/2: Pld; phospholipase D3/4: 111864672.
- Phosphatidylethanolamine <=> Phosphatidylserine. Phosphatidylethanolamine + L-Serine <=> Phosphatidylserine + Ethanolamine (R07376, EC 2.7.8.29). Catalysed by phosphatidylserine synthase 2: 111867184.
- CDP-diacylglycerol <=> Phosphatidylglycerophosphate. CDP-diacylglycerol + sn-Glycerol 3-phosphate <=> CMP + Phosphatidylglycerophosphate (R01801, EC 2.7.8.5). Catalysed by CDP-diacylglycerol---glycerol-3-phosphate 3-phosphatidyltransferase: PGS1 (111875130).
- CDP-diacylglycerol + Phosphatidylglycerol <=> Cardiolipin. Phosphatidylglycerol + CDP-diacylglycerol <=> Cardiolipin + CMP (R02030, EC 2.7.8.41). Catalysed by cardiolipin synthase (CMP-forming): CLS (111863057).
- D-Glucose 6-phosphate <=> D-Glucose. ATP + D-Glucose <=> ADP + D-Glucose 6-phosphate (R00299, EC 2.7.1.1). Catalysed by hexokinase: 111864979, Hex-A.
- D-Glucose 6-phosphate <=> D-Glucose. D-Glucose 6-phosphate + H2O <=> D-Glucose + Orthophosphate (R00303, EC 3.1.3.9). Catalysed by glucose-6-phosphatase: G6P.
- D-Glucose 6-phosphate <=> D-Fructose 6-phosphate (R00771, EC 5.3.1.9). Catalysed by glucose-6-phosphate isomerase: Pgi.
- D-Glucose 6-phosphate <=> 1D-myo-Inositol 3-phosphate (R07324, EC 5.5.1.4). Catalysed by myo-inositol-1-phosphate synthase: Inos (111874937).
- D-Ornithine <=> 5-Amino-2-oxopentanoic acid. D-Ornithine + H2O + Oxygen <=> 5-Amino-2-oxopentanoic acid + Ammonia + Hydrogen peroxide (R02457, EC 1.4.3.3). Catalysed by D-amino-acid oxidase: Daao2.
- Lactosylceramide <=> Glucosylceramide. Lactosylceramide + H2O <=> Glucosylceramide + D-Galactose (R03355, EC 3.2.1.23). Catalysed by beta-galactosidase: 111861571.
- Lactosylceramide sulfate <=> Gangliotriaosylceramide-II3 sulfate. Gangliotriaosylceramide-II3 sulfate + H2O <=> Lactosylceramide sulfate + N-Acetyl-D-galactosamine (R12963, EC 3.2.1.52). Catalysed by hexosaminidase: Hexo2, Hexo1, 111874796.
- Glutathione <=> Cys-Gly. Glutathione + H2O <=> Cys-Gly + L-Glutamate (R00494, EC 3.4.19.13). Catalysed by gamma-glutamyltranspeptidase / glutathione hydrolase: 111871119; gamma-glutamyltranspeptidase / glutathione hydrolase / leukotriene-C4 hydrolase: 111864315, 111864318, 111864339.
- Cys-Gly <=> Glycine + L-Cysteine. Cys-Gly + H2O <=> L-Cysteine + Glycine (R00899, EC 3.4.11.1, 3.4.11.2). Catalysed by leucyl aminopeptidase: Dip-B (111869293); aminopeptidase N: 111862363, 111864277, 111864279, 111869575, 111872657.
- Glutathione <=> (5-L-Glutamyl)-L-amino acid. Glutathione + L-Amino acid <=> Cys-Gly + (5-L-Glutamyl)-L-amino acid (R01262, EC 2.3.2.2). Catalysed by gamma-glutamyltranspeptidase / glutathione hydrolase: 111871119; gamma-glutamyltranspeptidase / glutathione hydrolase / leukotriene-C4 hydrolase: 111864315, 111864318, 111864339.
- (5-L-Glutamyl)-L-amino acid <=> 5-Oxoproline. (5-L-Glutamyl)-L-amino acid <=> 5-Oxoproline + L-Amino acid (R03749, EC 4.3.2.9). Catalysed by gamma-glutamylcyclotransferase: 111875463.
- Glutathione <=> R-S-Glutathione. RX + Glutathione <=> Halide + R-S-Glutathione (R03522, EC 2.5.1.18). Catalysed by glutathione S-transferase: 111861574, 111861586, 111864346, 111867114, 111867115, 111868728, 111870197, 111870200, Mgstl (111870469), gfzf (111870708), 111874145, 111874203; prostaglandin-H2 D-isomerase / glutathione transferase: 111863661, 111870302.
- R-S-Glutathione <=> R-S-Cysteinylglycine. R-S-Glutathione + H2O <=> R-S-Cysteinylglycine + L-Glutamate (R03916, EC 2.3.2.2). Catalysed by gamma-glutamyltranspeptidase / glutathione hydrolase: 111871119; gamma-glutamyltranspeptidase / glutathione hydrolase / leukotriene-C4 hydrolase: 111864315, 111864318, 111864339.
- R-S-Cysteinylglycine <=> S-Substituted L-cysteine. R-S-Cysteinylglycine + H2O <=> S-Substituted L-cysteine + Glycine (R04951, EC 3.4.11.1, 3.4.11.2). Catalysed by leucyl aminopeptidase: Dip-B; aminopeptidase N: 111862363, 111864277, 111864279, 111869575, 111872657.
- Glutathione <=> 5-Oxoproline + Cys-Gly. Glutathione <=> Cys-Gly + 5-Oxoproline (R11861, EC 4.3.2.7). Catalysed by glutathione-specific gamma-glutamylcyclotransferase: 111868037, 111869822.
- Glutathione disulfide <=> Glutathione. Hydrogen peroxide + 2 Glutathione <=> Glutathione disulfide + 2 H2O (R00274, EC 1.11.1.9). Catalysed by glutathione peroxidase: 111868487.
- Glutathione disulfide <=> Glutathione. Insulin + 2 Glutathione <=> Reduced insulin + Glutathione disulfide (R02824, EC 1.8.4.2). Catalysed by protein-disulfide reductase (glutathione): 111875775.
- Glutathione disulfide <=> Glutathione. Lipid hydroperoxide + 2 Glutathione <=> Lipid + Glutathione disulfide + 2 H2O (R03167, EC 1.11.1.12). Catalysed by phospholipid-hydroperoxide glutathione peroxidase: Gtpx (111863272).
- Glutathione disulfide <=> Glutathione. Protein dithiol + Glutathione disulfide <=> Protein disulfide + 2 Glutathione (R03915, EC 1.8.4.2). Catalysed by protein-disulfide reductase (glutathione): 111875775.
- Glutathione disulfide <=> Glutathione. 2 Glutathione + ROOH <=> Glutathione disulfide + H2O + ROH (R12578, EC 1.11.1.27). Catalysed by peroxiredoxin 6: Prx6a.
- Lc4Cer <=> IV2Fuc-Lc4Cer. GDP-L-fucose + Lc4Cer <=> GDP + IV2Fuc-Lc4Cer (R06156, EC 2.4.1.69). Catalysed by galactoside 2-L-fucosyltransferase 1/2: 111866362, 111869870.
- (Gal)3 (Glc)1 (GlcNAc)1 (Cer)1 <=> Type IB glycolipid. GDP-L-fucose + G00038 <=> GDP + Type IB glycolipid (R06170, EC 2.4.1.69). Catalysed by galactoside 2-L-fucosyltransferase 1/2: 111866362, 111869870.
- IV3Gala-nLc4-Cer <=> Type II B antigen. GDP-L-fucose + IV3Gala-nLc4-Cer <=> GDP + Type II B antigen (R06027, EC 2.4.1.-). Catalysed by galactoside 2-L-fucosyltransferase 1/2: 111866362, 111869870.
- Paragloboside <=> IV2Fuc-nLc4Cer. GDP-L-fucose + Paragloboside <=> GDP + IV2Fuc-nLc4Cer (R06024, EC 2.4.1.69). Catalysed by galactoside 2-L-fucosyltransferase 1/2: 111866362, 111869870.
- Paragloboside <=> IV4Gala-nLc4-Cer. UDP-D-galactose + Paragloboside <=> UDP + IV4Gala-nLc4-Cer (R11375, EC 2.4.1.228). Catalysed by lactosylceramide 4-alpha-galactosyltransferase: 111861228, 111864855, 111864876, 111864880.
- Dolichyl diphosphate <=> Dolichyl phosphate. Dolichyl diphosphate + H2O <=> Dolichyl phosphate + Orthophosphate (R01004, EC 3.6.1.43). Catalysed by dolichyldiphosphatase: 111863020.
- Pyridoxal <=> Pyridoxal phosphate. Pyridoxal phosphate + H2O <=> Pyridoxal + Orthophosphate (R00173, EC 3.1.3.74). Catalysed by pyridoxal phosphate phosphatase PHOSPHO2: 111873564.
- P1,P3-Bis(5'-adenosyl) triphosphate <=> ADP. P1,P3-Bis(5'-adenosyl) triphosphate + H2O <=> ADP + AMP (R00187, EC 3.6.1.29). Catalysed by ectonucleotide pyrophosphatase/phosphodiesterase family member 4: 111864985.
- 4-Hydroxy-2-oxoglutarate <=> Glyoxylate. 4-Hydroxy-2-oxoglutarate <=> Pyruvate + Glyoxylate (R00470, EC 4.1.3.16). Catalysed by 4-hydroxy-2-oxoglutarate aldolase: 111864684.
- L-Asparagine <=> L-Aspartate. L-Asparagine + H2O <=> L-Aspartate + Ammonia (R00485, EC 3.5.1.1). Catalysed by L-asparaginase / beta-aspartyl-peptidase: 111870599.
- L-Asparagine <=> L-Aspartate. ATP + L-Aspartate + L-Glutamine + H2O <=> AMP + Diphosphate + L-Asparagine + L-Glutamate (R00578, EC 6.3.5.4). Catalysed by asparagine synthase (glutamine-hydrolysing): AsnS (111868486).
- IDP <=> IMP. IDP + H2O <=> IMP + Orthophosphate (R00961, EC 3.6.1.6, 3.6.1.64). Catalysed by ectonucleoside triphosphate diphosphohydrolase 5/6: NTPase; soluble calcium-activated nucleotidase 1: 111864873; U8 snoRNA-decapping enzyme: 111872918.
- ITP <=> IDP. ATP + IDP <=> ADP + ITP (R00722, EC 2.7.4.6). Catalysed by nucleoside-diphosphate kinase: 111867484, nmdyn-D7, awd.
- Ethanol <=> Acetaldehyde. Ethanol + NADP+ <=> Acetaldehyde + NADPH + H+ (R00746, EC 1.1.1.2). Catalysed by alcohol dehydrogenase (NADP+): 111864265, 111868358, 111870289.
- Ethanol <=> Acetaldehyde. Ethanol + NAD+ <=> Acetaldehyde + NADH + H+ (R00754, EC 1.1.1.1). Catalysed by S-(hydroxymethyl)glutathione dehydrogenase / alcohol dehydrogenase: Fdh; alcohol dehydrogenase, propanol-preferring: 117283080.
- D-Sorbitol <=> D-Fructose. D-Sorbitol + NAD+ <=> D-Fructose + NADH + H+ (R00875, EC 1.1.1.14). Catalysed by L-iditol 2-dehydrogenase: 111863052.
- P1,P4-Bis(5'-uridyl) tetraphosphate <=> UTP. P1,P4-Bis(5'-uridyl) tetraphosphate + H2O <=> UTP + UMP (R00969, EC 3.6.1.17). Catalysed by bis(5'-nucleosidyl)-tetraphosphatase: Apf.
- Dolichyl phosphate D-mannose <=> GDP-mannose + Dolichyl phosphate. GDP-mannose + Dolichyl phosphate <=> GDP + Dolichyl phosphate D-mannose (R01009, EC 2.4.1.83). Catalysed by dolichol-phosphate mannosyltransferase: Dpm1 (111864087); dolichol-phosphate mannosyltransferase subunit 3: Dpm3 (111866368).
- D-Ribose <=> D-Ribose 5-phosphate. ATP + D-Ribose <=> ADP + D-Ribose 5-phosphate (R01051, EC 2.7.1.15). Catalysed by ribokinase: 111872858.
- ADP-ribose <=> D-Ribose 5-phosphate. ADP-ribose + H2O <=> AMP + D-Ribose 5-phosphate (R01054, EC 3.6.1.13). Catalysed by ADP-ribose diphosphatase / 8-oxo-dGDP phosphatase / ADP-D-ribose pyrophosphorylase: 111866312; ADP-ribose diphosphatase: 111862966.
- Histamine <=> L-Histidine. L-Histidine <=> Histamine + CO2 (R01167, EC 4.1.1.22). Catalysed by histidine decarboxylase: Hdc (111870717).
- P1,P4-Bis(5'-guanosyl) tetraphosphate <=> GTP. P1,P4-Bis(5'-guanosyl) tetraphosphate + H2O <=> GTP + GMP (R01232, EC 3.6.1.17). Catalysed by bis(5'-nucleosidyl)-tetraphosphatase: Apf.
- 2-Oxosuccinamate <=> Oxaloacetate. 2-Oxosuccinamate + H2O <=> Oxaloacetate + Ammonia (R00348, EC 3.5.1.3). Catalysed by omega-amidase: 111869899.
- Acyl-[acyl-carrier protein] <=> trans-2,3-Dehydroacyl-[acyl-carrier protein]. Acyl-[acyl-carrier protein] + NADP+ <=> trans-2,3-Dehydroacyl-[acyl-carrier protein] + NADPH + H+ (R01404, EC 1.3.1.-). Catalysed by fatty acid synthase, animal type: FASN1, 111868235, 111869163, 111872264, 111872433, 111874236, 111874303; mitochondrial enoyl-[acyl-carrier protein] reductase / trans-2-enoyl-CoA reductase: 111871471.
- D-Xylose <=> D-Xylonolactone. D-Xylose + NADP+ <=> D-Xylonolactone + NADPH + H+ (R01430, EC 1.1.1.179). Catalysed by dihydrodiol dehydrogenase / D-xylose 1-dehydrogenase (NADP): 111873256.
- D-Xylose <=> Xylitol. Xylitol + NADP+ <=> D-Xylose + NADPH + H+ (R01431, EC 1.1.1.21). Catalysed by aldehyde reductase: 111866836, 111866841, 111869420, 111869421, 111869422, 111869434, 111869436.
- Cob(I)alamin <=> Cobamide coenzyme. ATP + Cob(I)alamin <=> Triphosphate + Cobamide coenzyme (R01492, EC 2.5.1.17). Catalysed by cob(I)alamin adenosyltransferase: 111871444.
- Deoxycytidine <=> dCMP. dCMP + H2O <=> Deoxycytidine + Orthophosphate (R01664, EC 3.1.3.5, 3.1.3.89). Catalysed by 5'-nucleotidase: 111866657, Nt5b; 5'-deoxynucleotidase: 111866272; 5'-nucleotidase: 111875565.
- Deoxycytidine <=> dCMP. ATP + Deoxycytidine <=> ADP + dCMP (R01666, EC 2.7.1.145). Catalysed by deoxynucleoside kinase: 111866426, 111875651.
- Pyridoxal <=> Pyridoxamine. Pyridoxamine + H2O + Oxygen <=> Pyridoxal + Ammonia + Hydrogen peroxide (R01710, EC 1.4.3.5). Catalysed by pyridoxamine 5'-phosphate oxidase: 111874064.
- Pyridoxal <=> Pyridoxine. Pyridoxine + Oxygen <=> Pyridoxal + Hydrogen peroxide (R01711, EC 1.4.3.5). Catalysed by pyridoxamine 5'-phosphate oxidase: 111874064.
- (R)-S-Lactoylglutathione <=> (R)-Lactate. (R)-S-Lactoylglutathione + H2O <=> Glutathione + (R)-Lactate (R01736, EC 3.1.2.6). Catalysed by hydroxyacylglutathione hydrolase: tzn (111864867).
- D-Sorbitol <=> alpha-D-Glucose. D-Sorbitol + NADP+ <=> alpha-D-Glucose + NADPH + H+ (R01787, EC 1.1.1.21). Catalysed by aldehyde reductase: 111866836, 111866841, 111869420, 111869421, 111869422, 111869434, 111869436.
- Sedoheptulose <=> Sedoheptulose 7-phosphate. ATP + Sedoheptulose <=> ADP + Sedoheptulose 7-phosphate (R01844, EC 2.7.1.14). Catalysed by sedoheptulokinase: 111861497.
- D-Glucosamine <=> D-Glucosamine 6-phosphate. ATP + D-Glucosamine <=> ADP + D-Glucosamine 6-phosphate (R01961, EC 2.7.1.1). Catalysed by hexokinase: 111864979, Hex-A.
- Imidazole-4-acetaldehyde <=> Imidazole-4-acetate. Imidazole-4-acetaldehyde + NAD+ + H2O <=> Imidazole-4-acetate + NADH + H+ (R04065, EC 1.2.1.3). Catalysed by aldehyde dehydrogenase (NAD+): 111869767, 111870178, 111870181, 111870183, Aldh; aldehyde dehydrogenase family 7 member A1: Aldh7A1.
- Methylimidazole acetaldehyde <=> Methylimidazoleacetic acid. Methylimidazole acetaldehyde + NAD+ + H2O <=> Methylimidazoleacetic acid + NADH + H+ (R04996, EC 1.2.1.5). Catalysed by aldehyde dehydrogenase (NAD(P)+): 111868902, 111868930.
- 5alpha-Pregnane-3,20-dione <=> Progesterone. 5alpha-Pregnane-3,20-dione + NADP+ <=> Progesterone + NADPH + H+ (R02208, EC 1.3.1.22). Catalysed by 3-oxo-5-alpha-steroid 4-dehydrogenase 3 / polyprenol reductase: 111862750.
- Arachidonate <=> Phosphatidylcholine. Phosphatidylcholine + H2O <=> 1-Acyl-sn-glycero-3-phosphocholine + Arachidonate (R01317, EC 3.1.1.4). Catalysed by secretory phospholipase A2: 111863777, 111869405, 111869415, 111869639, 111871274, 111872966; calcium-independent phospholipase A2: iPLA2-VIA.
- Prostaglandin D2 <=> Prostaglandin H2. Prostaglandin H2 <=> Prostaglandin D2 (R02266, EC 5.3.99.2). Catalysed by prostaglandin-H2 D-isomerase / glutathione transferase: 111863661, 111870302.
- Nicotinamide-beta-riboside <=> Nicotinamide. Nicotinamide-beta-riboside + Orthophosphate <=> Nicotinamide + alpha-D-Ribose 1-phosphate (R02294, EC 2.4.2.1). Catalysed by purine-nucleoside phosphorylase: 111867620, 111867639.
- Nicotinamide-beta-riboside <=> Nicotinamide D-ribonucleotide. Nicotinamide D-ribonucleotide + H2O <=> Nicotinamide-beta-riboside + Orthophosphate (R02323, EC 3.1.3.5). Catalysed by 5'-nucleotidase: 111866657, Nt5b; 5'-nucleotidase: 111875565.
- Nicotinamide D-ribonucleotide <=> NAD+. ATP + Nicotinamide D-ribonucleotide <=> Diphosphate + NAD+ (R00137, EC 2.7.7.1, 2.7.7.18). Catalysed by nicotinamide mononucleotide adenylyltransferase: Nmnat.
- Nicotinamide-beta-riboside <=> Nicotinamide D-ribonucleotide. ATP + Nicotinamide-beta-riboside <=> ADP + Nicotinamide D-ribonucleotide (R02324, EC 2.7.1.22). Catalysed by nicotinamide/nicotinate riboside kinase: 111862282, 117282336.
- Bilirubin <=> Bilirubin beta-diglucuronide. 2 UDP-glucuronate + Bilirubin <=> 2 UDP + Bilirubin beta-diglucuronide (R02389, EC 2.4.1.17). Catalysed by glucuronosyltransferase: 111861738, 111863363, 111863365, 111863367, 111863368, 111863369, 111863397, 111865288, 111865292, 111867927, 111867928, 111869635, 111870965, 117282230, 117282590.
- Bilirubin <=> Biliverdin. Bilirubin + NAD+ <=> Biliverdin + NADH + H+ (R02391, EC 1.3.1.24). Catalysed by biliverdin reductase / flavin reductase: 111868350.
- Bilirubin <=> Biliverdin. Bilirubin + NADP+ <=> Biliverdin + NADPH + H+ (R02393, EC 1.3.1.24). Catalysed by biliverdin reductase / flavin reductase: 111868350.
- Cysteamine <=> Hypotaurine. Cysteamine + Oxygen <=> Hypotaurine (R02467, EC 1.13.11.19). Catalysed by cysteamine dioxygenase: 111866936.
- Deoxyuridine <=> dUMP. ATP + Deoxyuridine <=> ADP + dUMP (R02099, EC 2.7.1.145, 2.7.1.21). Catalysed by thymidine kinase: 117282015; deoxynucleoside kinase: 111866426, 111875651.
- Deoxyuridine <=> dUMP. dUMP + H2O <=> Deoxyuridine + Orthophosphate (R02102, EC 3.1.3.5, 3.1.3.89). Catalysed by 5'-nucleotidase: 111866657, Nt5b; 5'-deoxynucleotidase: 111866272; 5'-nucleotidase: 111875565.
- Deoxyuridine <=> Uracil. Deoxyuridine + Orthophosphate <=> Uracil + 2-Deoxy-D-ribose 1-phosphate (R02484, EC 2.4.2.3, 2.4.2.4, 2.4.2.1). Catalysed by uridine phosphorylase: 111864252; thymidine phosphorylase: 111861302; purine-nucleoside phosphorylase: 111867620, 111867639.
- Cinnamoyl-CoA <=> trans-Cinnamate. ATP + trans-Cinnamate + CoA <=> AMP + Diphosphate + Cinnamoyl-CoA (R02255, EC 6.2.1.12). Catalysed by 4-coumarate--CoA ligase: 111864927, 111866688.
- (R)-Lactaldehyde <=> Methylglyoxal. (R)-Lactaldehyde + NAD+ <=> Methylglyoxal + NADH + H+ (R02527, EC 1.1.1.79). Catalysed by glyoxylate/hydroxypyruvate reductase: 111861517.
- (R)-S-Lactoylglutathione <=> Methylglyoxal. (R)-S-Lactoylglutathione <=> Glutathione + Methylglyoxal (R02530, EC 4.4.1.5). Catalysed by lactoylglutathione lyase: Glo1 (111868582).
- Prostaglandin F2alpha <=> Prostaglandin E2. Prostaglandin F2alpha + NADP+ <=> Prostaglandin E2 + NADPH + H+ (R02581, EC 1.1.1.184). Catalysed by carbonyl reductase 3: 111870330.
- Prostaglandin E2 <=> Prostaglandin H2. Prostaglandin H2 <=> Prostaglandin E2 (R02265, EC 5.3.99.3). Catalysed by microsomal prostaglandin-E synthase 2: Su(P) (111871419); cytosolic prostaglandin-E synthase: p23 (111865120).
- N-Trimethyl-2-aminoethylphosphonate <=> CMP-N-trimethyl-2-aminoethylphosphonate. CTP + N-Trimethyl-2-aminoethylphosphonate <=> Diphosphate + CMP-N-trimethyl-2-aminoethylphosphonate (R02590, EC 2.7.7.15). Catalysed by choline-phosphate cytidylyltransferase: 111874604.
- CMP-N-trimethyl-2-aminoethylphosphonate <=> Diacylglyceryl-N-trimethyl-2-aminoethylphosphonate. CMP-N-trimethyl-2-aminoethylphosphonate + 1,2-Diacyl-sn-glycerol <=> CMP + Diacylglyceryl-N-trimethyl-2-aminoethylphosphonate (R04922, EC 2.7.8.2). Catalysed by choline/ethanolamine phosphotransferase: bbc.
- beta-D-Fructose 2,6-bisphosphate <=> beta-D-Fructose 6-phosphate. beta-D-Fructose 2,6-bisphosphate + H2O <=> beta-D-Fructose 6-phosphate + Orthophosphate (R02731, EC 3.1.3.46). Catalysed by 6-phosphofructo-2-kinase / fructose-2,6-biphosphatase 3: 111872027.
- beta-D-Fructose 6-phosphate <=> alpha-D-Glucose 6-phosphate. alpha-D-Glucose 6-phosphate <=> beta-D-Fructose 6-phosphate (R02740, EC 5.3.1.9). Catalysed by glucose-6-phosphate isomerase: Pgi.
- 2-Deoxy-D-ribose 5-phosphate <=> D-Glyceraldehyde 3-phosphate. 2-Deoxy-D-ribose 5-phosphate <=> D-Glyceraldehyde 3-phosphate + Acetaldehyde (R01066, EC 4.1.2.4). Catalysed by deoxyribose-phosphate aldolase: Dera (111875252).
- 2-Deoxy-D-ribose 5-phosphate <=> Deoxyribose. 2-Deoxy-D-ribose 5-phosphate + ADP <=> Deoxyribose + ATP (R02750, EC 2.7.1.15). Catalysed by ribokinase: 111872858.
- (3R)-3-Hydroxyacyl-[acyl-carrier protein] <=> trans-2,3-Dehydroacyl-[acyl-carrier protein]. (3R)-3-Hydroxyacyl-[acyl-carrier protein] <=> trans-2,3-Dehydroacyl-[acyl-carrier protein] + H2O (R10208, EC 4.2.1.-). Catalysed by 3-hydroxyacyl-thioester dehydratase, animal type: 111864066.
- P1,P4-Bis(5'-xanthosyl) tetraphosphate <=> XTP. P1,P4-Bis(5'-xanthosyl) tetraphosphate + H2O <=> XTP + Xanthosine 5'-phosphate (R02805, EC 3.6.1.17). Catalysed by bis(5'-nucleosidyl)-tetraphosphatase: Apf.
- Pantetheine <=> Pantetheine 4'-phosphate. ATP + Pantetheine <=> ADP + Pantetheine 4'-phosphate (R02971, EC 2.7.1.33). Catalysed by type II pantothenate kinase: fbl.
- Leukotriene B4 <=> Leukotriene A4. Leukotriene A4 + H2O <=> Leukotriene B4 (R03057, EC 3.3.2.6). Catalysed by leukotriene-A4 hydrolase: 111875507.
- 5(S)-HPETE <=> 5(S)-HETE. 2 Glutathione + 5(S)-HPETE <=> Glutathione disulfide + 5(S)-HETE + H2O (R07034, EC 1.11.1.12). Catalysed by phospholipid-hydroperoxide glutathione peroxidase: Gtpx.
- 3-Mercaptolactate <=> Mercaptopyruvate. 3-Mercaptolactate + NAD+ <=> Mercaptopyruvate + NADH + H+ (R03104, EC 1.1.1.27). Catalysed by L-lactate dehydrogenase: 111873930.
- 4-Trimethylammoniobutanal <=> 4-Trimethylammoniobutanoate. 4-Trimethylammoniobutanal + NAD+ + H2O <=> 4-Trimethylammoniobutanoate + NADH + H+ (R03283, EC 1.2.1.3). Catalysed by aldehyde dehydrogenase (NAD+): 111869767, 111870178, 111870181, 111870183, Aldh; aldehyde dehydrogenase family 7 member A1: Aldh7A1.
- 4-Trimethylammoniobutanoate <=> Carnitine. 4-Trimethylammoniobutanoate + 2-Oxoglutarate + Oxygen <=> Carnitine + Succinate + CO2 (R02397, EC 1.14.11.1). Catalysed by gamma-butyrobetaine dioxygenase: 111864633.
- Protein lysine <=> Procollagen 5-hydroxy-L-lysine. Protein lysine + 2-Oxoglutarate + Oxygen <=> Procollagen 5-hydroxy-L-lysine + Succinate + CO2 (R03376, EC 1.14.11.4). Catalysed by procollagen-lysine,2-oxoglutarate 5-dioxygenase, invertebrate: Plod (111862895).
- Procollagen 5-hydroxy-L-lysine <=> 5-(D-Galactosyloxy)-L-lysine-procollagen. UDP-alpha-D-galactose + Procollagen 5-hydroxy-L-lysine <=> UDP + 5-(D-Galactosyloxy)-L-lysine-procollagen (R03380, EC 2.4.1.50). Catalysed by collagen beta-1,O-galactosyltransferase: 111864622.
- L-Hydroxylysine <=> 5-Phosphooxy-L-lysine. GTP + L-Hydroxylysine <=> GDP + 5-Phosphooxy-L-lysine (R03378, EC 2.7.1.81). Catalysed by hydroxylysine kinase: 111866524.
- 1-(1-Alkenyl)-sn-glycero-3-phosphoethanolamine <=> sn-Glycero-3-phosphoethanolamine. 1-(1-Alkenyl)-sn-glycero-3-phosphoethanolamine + H2O <=> Aldehyde + sn-Glycero-3-phosphoethanolamine (R03415, EC 3.3.2.2). Catalysed by alkenylglycerophosphocholine hydrolase: 111872120.
- N6,N6,N6-Trimethyl-L-lysine <=> (3S)-3-Hydroxy-N6,N6,N6-trimethyl-L-lysine. N6,N6,N6-Trimethyl-L-lysine + 2-Oxoglutarate + Oxygen <=> (3S)-3-Hydroxy-N6,N6,N6-trimethyl-L-lysine + Succinate + CO2 (R03451, EC 1.14.11.8). Catalysed by trimethyllysine dioxygenase: Tmlh (111873736).
- 1D-myo-Inositol 3,4,5,6-tetrakisphosphate <=> 1D-myo-Inositol 1,3,4,5,6-pentakisphosphate. ATP + 1D-myo-Inositol 3,4,5,6-tetrakisphosphate <=> ADP + 1D-myo-Inositol 1,3,4,5,6-pentakisphosphate (R03479, EC 2.7.1.134). Catalysed by inositol-1,3,4-trisphosphate 5/6-kinase / inositol-tetrakisphosphate 1-kinase: 111872081, 111874476.
- Phylloquinone <=> Vitamin K1 epoxide. Phylloquinone + Oxidized dithiothreitol + H2O <=> Vitamin K1 epoxide + Dithiothreitol (R03511, EC 1.17.4.4). Catalysed by vitamin-K-epoxide reductase (warfarin-sensitive): Vkor (111873453).
- Vitamin K1 epoxide <=> Phylloquinol. Gla protein + Vitamin K1 epoxide + H2O <=> Gla protein precursor + Phylloquinol + CO2 + Oxygen (R05144, EC 4.1.1.90). Catalysed by vitamin K-dependent gamma-carboxylase: 111871355.
- 2-Hydroxyglutarate <=> 2-Oxoglutarate. 2-Hydroxyglutarate + FAD <=> 2-Oxoglutarate + FADH2 (R03534, EC 1.1.99.2). Catalysed by 2-hydroxyglutarate dehydrogenase: L2HGDH (111861901).
- Carbamate <=> Carbamoyl phosphate. ATP + Carbamate <=> ADP + Carbamoyl phosphate (R01395, EC 6.3.5.5). Catalysed by carbamoyl-phosphate synthase / aspartate carbamoyltransferase / dihydroorotase: rudimentary.
- L-Selenocysteine <=> L-Alanine + Hydrogen selenide. L-Selenocysteine + Reduced acceptor <=> Hydrogen selenide + L-Alanine + Acceptor (R03599, EC 4.4.1.16). Catalysed by selenocysteine lyase: 111875504.
- Hydrogen selenide <=> Selenophosphoric acid. ATP + Hydrogen selenide + H2O <=> AMP + Selenophosphoric acid + Orthophosphate (R03595, EC 2.7.9.3). Catalysed by selenide, water dikinase: 111861807, Sps1 (111871022).
- Selenophosphoric acid <=> L-Selenocysteinyl-tRNA(Sec). O-Phosphoseryl-tRNA(Sec) + Selenophosphoric acid + H2O <=> L-Selenocysteinyl-tRNA(Sec) + 2 Orthophosphate (R08224, EC 2.9.1.2). Catalysed by O-phospho-L-seryl-tRNASec:L-selenocysteinyl-tRNA synthase: 111867284.
- Linoleate <=> Phosphatidylcholine. Phosphatidylcholine + H2O <=> 1-Acyl-sn-glycero-3-phosphocholine + Linoleate (R07064, EC 3.1.1.4). Catalysed by secretory phospholipase A2: 111863777, 111869405, 111869415, 111869639, 111871274, 111872966; calcium-independent phospholipase A2: iPLA2-VIA.
- Glutaminyl-tRNA <=> L-Glutamine. ATP + L-Glutamine + tRNA(Gln) <=> AMP + Diphosphate + Glutaminyl-tRNA (R03652, EC 6.1.1.18). Catalysed by glutaminyl-tRNA synthetase: GlnRS (111863115).
- 5,6-Dihydroxyindole <=> Indole-5,6-quinone. 2 5,6-Dihydroxyindole + Oxygen <=> 2 Indole-5,6-quinone + 2 H2O (R04884, EC 1.14.18.1). Catalysed by tyrosinase: 111863773.
- 2-Dehydro-3-deoxy-L-fuconate <=> L-Fuconate. L-Fuconate <=> 2-Dehydro-3-deoxy-L-fuconate + H2O (R03688, EC 4.2.1.68). Catalysed by L-fuconate dehydratase: 111862407.
- Tryparedoxin <=> Tryparedoxin disulfide. 2'-Deoxyribonucleoside diphosphate + Tryparedoxin disulfide + H2O <=> Ribonucleoside diphosphate + Tryparedoxin (R08363, EC 1.17.4.1). Catalysed by ribonucleoside-diphosphate reductase subunit M1: RnrL; ribonucleoside-diphosphate reductase subunit M2: RnrS.
- Protein lysine <=> Protein N6-methyl-L-lysine. Protein lysine + S-Adenosyl-L-methionine <=> Protein N6-methyl-L-lysine + S-Adenosyl-L-homocysteine (R03875, EC 2.1.1.354, 2.1.1.355, 2.1.1.356, 2.1.1.357, 2.1.1.359, 2.1.1.360, 2.1.1.361, 2.1.1.367). Catalysed by [histone H3]-lysine9 N-methyltransferase (ecotropic virus integration site 1 protein): 111874828; [histone H3]-lysine4 N-trimethyltransferase ASH1L: ash1 (111870378); [histone H3]-lysine4 N-trimethyltransferase MLL3: 111873928; [histone H3]-lysine9 N-trimethyltransferase SUV39H: 111871329; [histone H3]-lysine9 N-trimethyltransferase EHMT: G9a (111875628); [histone H3]-lysine4 N-trimethyltransferase SETD1: Set1 (111867560); [histone H3]-lysine36 N-trimethyltransferase: Set2 (111870608); [histone H3]-lysine4/36 N-trimethyltransferase SMYD: Smyd3 (111865153); [histone H3]-lysine79 N-trimethyltransferase: gpp (111863535); [histone H4]-lysine20 N-methyltransferase SETD8: Set8 (111862820); [histone H3]-lysine27 N-trimethyltransferase EZH2: E(z) (111869805); [histone H3]-lysine36 N-dimethyltransferase SETMAR: 111862560, 111866148, 111867895, 111871520, 111872930; [histone H3]-lysine36 N-dimethyltransferase NSD1: NSD (111873830).
- Protein N6-methyl-L-lysine <=> Protein N6,N6-dimethyl-L-lysine. S-Adenosyl-L-methionine + Protein N6-methyl-L-lysine <=> S-Adenosyl-L-homocysteine + Protein N6,N6-dimethyl-L-lysine (R04866, EC 2.1.1.354, 2.1.1.355, 2.1.1.356, 2.1.1.357, 2.1.1.359, 2.1.1.360, 2.1.1.362). Catalysed by [histone H3]-lysine4 N-trimethyltransferase ASH1L: ash1; [histone H3]-lysine4 N-trimethyltransferase MLL3: 111873928; [histone H3]-lysine9 N-trimethyltransferase SUV39H: 111871329; [histone H3]-lysine9 N-trimethyltransferase EHMT: G9a; [histone H3]-lysine4 N-trimethyltransferase SETD1: Set1; [histone H3]-lysine36 N-trimethyltransferase: Set2; [histone H3]-lysine4/36 N-trimethyltransferase SMYD: Smyd3; [histone H3]-lysine79 N-trimethyltransferase: gpp; [histone H4]-N-methyl-L-lysine20 N-methyltransferase: Hmt4-20 (111870522); [histone H3]-lysine27 N-trimethyltransferase EZH2: E(z); [histone H3]-lysine36 N-dimethyltransferase SETMAR: 111862560, 111866148, 111867895, 111871520, 111872930; [histone H3]-lysine36 N-dimethyltransferase NSD1: NSD.
- Protein N6,N6-dimethyl-L-lysine <=> Protein N6,N6,N6-trimethyl-L-lysine. S-Adenosyl-L-methionine + Protein N6,N6-dimethyl-L-lysine <=> S-Adenosyl-L-homocysteine + Protein N6,N6,N6-trimethyl-L-lysine (R04867, EC 2.1.1.354, 2.1.1.355, 2.1.1.356, 2.1.1.359, 2.1.1.360, 2.1.1.366). Catalysed by [histone H3]-lysine4 N-trimethyltransferase ASH1L: ash1; [histone H3]-lysine4 N-trimethyltransferase MLL3: 111873928; [histone H3]-lysine9 N-trimethyltransferase SUV39H: 111871329; [histone H3]-lysine9 N-trimethyltransferase EHMT: G9a; [histone H3]-N6,N6-dimethyl-lysine9 N-methyltransferase: egg (111863266); [histone H3]-lysine4 N-trimethyltransferase SETD1: Set1; [histone H3]-lysine36 N-trimethyltransferase: Set2; [histone H3]-lysine4/36 N-trimethyltransferase SMYD: Smyd3; [histone H3]-lysine79 N-trimethyltransferase: gpp; [histone H3]-lysine27 N-trimethyltransferase EZH2: E(z); [histone H3]-lysine36 N-dimethyltransferase NSD1: NSD.

The pathway described above: Metabolic pathways - Cryptotermes secundus (drywood termite)
KEGG pathway csec01100
